# Cardiolipin Biosynthesis CL(i-12:0/i-18:0/i-21:0/i-20:0) (SMP0053284, PW054192)

Organism: Homo sapiens
Category: Disease

## Summary
Cardiolipin (CL) is an important component of the inner mitochondrial membrane where it constitutes about 20% of the total lipid composition. It is essential for the optimal function of numerous enzymes that are involved in mitochondrial energy metabolism. (Wikipedia) Cardiolipin biosynthesis occurs mainly in the mitochondria, but there also exists an alternative synthesis route for CDP-diacylglycerol that takes place in the endoplasmic reticulum. This second route may supplement this pathway. All membrane-localized enzymes are coloured dark green in the image. First, dihydroxyacetone phosphate (or glycerone phosphate) from glycolysis is used by the cytosolic enzyme glycerol-3-phosphate dehydrogenase [NAD(+)] to synthesize sn-glycerol 3-phosphate. Second, the mitochondrial outer membrane enzyme glycerol-3-phosphate acyltransferase esterifies an acyl-group to the sn-1 position of sn-glycerol 3-phosphate to form 1-acyl-sn-glycerol 3-phosphate (lysophosphatidic acid or LPA). Third, the enzyme 1-acyl-sn-glycerol-3-phosphate acyltransferase converts LPA into phosphatidic acid (PA or 1,2-diacyl-sn-glycerol 3-phosphate) by esterifying an acyl-group to the sn-2 position of the glycerol backbone. PA is then transferred to the inner mitochondrial membrane to continue cardiolipin synthesis. Fourth, magnesium-dependent phosphatidate cytidylyltransferase catalyzes the conversion of PA into CDP-diacylglycerol. Fifth, CDP-diacylglycerol--glycerol-3-phosphate 3-phosphatidyltransferase synthesizes phosphatidylglycerophosphate (PGP). Sixth, phosphatidylglycerophosphatase and protein-tyrosine phosphatase dephosphorylates PGP to form phosphatidylglycerol (PG). Last, cardiolipin synthase catalyzes the synthesis of cardiolipin by transferring a phosphatidyl group from a second CDP-diacylglycerol to PG. It requires a divalent metal cation cofactor. Newly synthesized cardiolipins undergo remodeling, a process carried out by the enzyme tafazzin. A mutated tafazzin gene disrupts this post-synthetic remodeling and causes Barth syndrome (BTHS), an X-linked human disease (PMID: 16973164). BTHS patients seem to lack acyl specificity and consequently, many potential cardiolipin species can exist (PMID: 16226238).

## Steps
1. NADH + Dihydroxyacetone phosphate + Hydrogen Ion => NAD + Glycerol 3-phosphate; catalyst: Glycerol-3-phosphate dehydrogenase [NAD(+)], cytoplasmic (GPD1)
2. Isododecanoyl-CoA + Glycerol 3-phosphate => Coenzyme A + LPA(i-12:0/0:0); catalyst: Glycerol-3-phosphate acyltransferase 1, mitochondrial (GPAM)
3. LPA(i-12:0/0:0) + Isooctadecanoyl-CoA => Coenzyme A + PA(i-12:0/i-18:0); catalyst: 1-acyl-sn-glycerol-3-phosphate acyltransferase epsilon (AGPAT5)
4. Cytidine triphosphate + PA(i-12:0/i-18:0) => CDP-DG(i-12:0/i-18:0) + Pyrophosphate; catalyst: Phosphatidate cytidylyltransferase 2 (CDS2); EC 2.7.7.41
5. CDP-DG(i-12:0/i-18:0) + Glycerol 3-phosphate => Cytidine monophosphate + PGP(i-12:0/i-18:0); catalyst: CDP-diacylglycerol--glycerol-3-phosphate 3-phosphatidyltransferase, mitochondrial (PGS1); EC 2.7.8.5
6. Water + PGP(i-12:0/i-18:0) => PG(i-12:0/i-18:0) + Phosphate; catalyst: Phosphatidylglycerophosphatase and protein-tyrosine phosphatase 1 (PTPMT1)
7. CDP-DG(i-21:0/i-20:0) + PG(i-12:0/i-18:0) => Cytidine monophosphate + CL(i-12:0/i-18:0/i-21:0/i-20:0); catalyst: Cardiolipin synthase (CRLS1)

## Linked pathways
Glycolysis via Dihydroxyacetone phosphate

## Proteins
Phosphatidate cytidylyltransferase 2 (CDS2, O95674); Cardiolipin synthase (CRLS1, Q9UJA2); CDP-diacylglycerol--glycerol-3-phosphate 3-phosphatidyltransferase, mitochondrial (PGS1, Q32NB8); Glycerol-3-phosphate acyltransferase 1, mitochondrial (GPAM, Q9HCL2); Glycerol-3-phosphate dehydrogenase [NAD(+)], cytoplasmic (GPD1, P21695); Phosphatidylglycerophosphatase and protein-tyrosine phosphatase 1 (PTPMT1, Q8WUK0); 1-acyl-sn-glycerol-3-phosphate acyltransferase epsilon (AGPAT5, Q9NUQ2)

## Metabolites
CDP-DG(i-12:0/i-18:0); CDP-DG(i-21:0/i-20:0); CL(i-12:0/i-18:0/i-21:0/i-20:0); Coenzyme A; Cytidine monophosphate; Cytidine triphosphate; Dihydroxyacetone phosphate; Glycerol 3-phosphate; Hydrogen Ion; Isododecanoyl-CoA; Isooctadecanoyl-CoA; LPA(i-12:0/0:0); NAD; NADH; PA(i-12:0/i-18:0); PG(i-12:0/i-18:0); PGP(i-12:0/i-18:0); Phosphate; Pyrophosphate; Water

## References
PMID 16678169, PMID 21173190, PMID 22409430, PMID 18238778, PMID 16460752, PMID 24549054, PMID 7772607, PMID 14702039, PMID 17974005